Nucleotide interconversion in Streptococcus agalactiae GB00900
Subsystem of AGORA2 Streptococcus agalactiae GB00900, a genome-scale metabolic model of Streptococcus agalactiae GB00900, version 2.01. It holds 70 reactions and 50 genes.

1. 2,3-Cyclic UMP 3-nucleotidohydrolase (23PDE2), EC 3.1.4.16
   2,3-cyclic UMP(1-) + H2O -> 3-UMP(2-) + H+  (cytosol)
   Genes: WP_000033934.1 or SAG0352_RS0109915

2. 2,3-Cyclic CMP 3-nucleotidohydrolase (23PDE4), EC 3.1.4.16
   2,3-Cyclic CMP + H2O -> 3-cmp + H+  (cytosol)
   Genes: WP_000033934.1 or SAG0352_RS0109915

3. 2,3-Cyclic AMP 3-nucleotidohydrolase (23PDE7), EC 3.1.4.16
   2,3-Cyclic AMP + H2O -> 3-AMP(2-) + H+  (cytosol)
   Genes: WP_000033934.1 or SAG0352_RS0109915

4. 2,3-Cyclic GMP 3-nucleotidohydrolase (23PDE9), EC 3.1.4.16
   2,3-Cyclic GMP + H2O -> 3-GMP + H+  (cytosol)
   Genes: SAG0352_RS0109915 or WP_000033934.1

5. Adenylate Kinase (ADK1), EC 2.7.4.3
   AMP + ATP <-> 2 ADP  (cytosol)
   Genes: 1154943.3.1023_17.peg

6. Adentylate Kinase (GTP) (ADK3), EC 2.7.4.10, 2.7.4.4
   AMP + GTP <-> ADP + GDP  (cytosol)
   Genes: 1154943.3.1023_17.peg

7. Adenylate Cyclase (ADNCYC), EC 4.6.1.1
   ATP -> 3,5-cyclic AMP(1-) + Diphosphate  (cytosol)
   Genes: (SAG0352_RS0104520 or WP_000149079.1) or (WP_000149079.1 or SAG0352_RS0104520)

8. ADPribose Diphosphatase (ADPRDP), EC 3.6.1.13
   ADPribose + H2O -> AMP + 2 H+ + alpha-D-Ribose 5-phosphate  (cytosol)
   Genes: SAG0352_RS0104010 or QOR44_RS07540

9. 3, 5-Bisphosphate Nucleotidase (BPNT), EC 3.1.3.7, 3.1.3.97
   H2O + adenosine 3,5-bismonophosphate(4-) -> AMP + phosphate  (cytosol)

10. ATPcytidine 5-Phosphotransferase (CYTDK1), EC 2.7.1.213, 2.7.1.48
   ATP + Cytidine -> ADP + CMP + H+  (cytosol)
   Genes: SAG0352_RS0100190 or udk

11. cytidine kinase (GTP) (CYTDK2), EC 2.7.1.213, 2.7.1.48
   Cytidine + GTP -> CMP + GDP + H+  (cytosol)
   Genes: SAG0352_RS0100190 or udk

12. Cytidylate Kinase (CMP) (CYTK1), EC 2.7.4.14, 2.7.4.25
   ATP + CMP <-> ADP + CDP  (cytosol)
   Genes: SAG0352_RS0102665 or WP_001084719.1

13. adenylate kinase (CTP) (ADK5)
   AMP + CTP <-> ADP + CDP  (cytosol)
   Genes: 1154943.3.1023_17.peg

14. Nucleoside-Diphosphate Kinase (ATP:CDP) (NDPK3), EC 2.7.4.6
   ATP + CDP <-> ADP + CTP  (cytosol)
   Genes: SAG0352_RS0103305 or WP_000438314.1

15. ribonucleoside-triphosphate reductase (CTP) (RNTR3), EC 1.17.4.2
   CTP + Reduced thioredoxin -> dCTP + H2O + Oxidized thioredoxin  (cytosol)
   Genes: SAG0352_RS0108965

16. adenylate kinase (dCTP) (ADK8)
   AMP + dCTP <-> ADP + dCDP  (cytosol)
   Genes: 1154943.3.1023_17.peg

17. Cytidylate Kinase (dCMP) (CYTK2), EC 2.7.4.13, 2.7.4.14, 2.7.4.25
   ATP + dCMP <-> ADP + dCDP  (cytosol)
   Genes: WP_001084719.1 or SAG0352_RS0102665

18. Nucleoside-Diphosphate Kinase (ATP:dCDP) (NDPK7), EC 2.7.4.6
   ATP + dCDP <-> ADP + dCTP  (cytosol)
   Genes: SAG0352_RS0103305 or WP_000438314.1

19. Ribonucleoside-Diphosphate Reductase (CDP) (RNDR3), EC 1.17.4.1
   CDP + Reduced thioredoxin -> dCDP + H2O + Oxidized thioredoxin  (cytosol)
   Genes: (SAG0352_RS0109910 or SAG0352_RS0105360) and (SAG0352_RS0105355 or SAG0352_RS0100225) and (SAG0352_RS0105365 or SAG0352_RS0100230)

20. Deoxyuridine Kinase (ATP:Deoxyuridine) (DURIK1), EC 2.7.1.145, 2.7.1.21
   ATP + Deoxyuridine -> ADP + dUMP + H+  (cytosol)
   Genes: QOR44_RS05390 or SAG0352_RS0104435

21. Thymidylate Synthase (TMDS), EC 2.1.1.45
   dUMP + 5,10-Methylenetetrahydrofolate -> 7,8-Dihydrofolate + dTMP  (cytosol)
   Genes: 1154943.3.447_20.peg

22. DTMP Kinase (DTMPK), EC 2.7.4.12, 2.7.4.13, 2.7.4.9
   ATP + dTMP -> ADP + dTDP  (cytosol)
   Genes: SAG0352_RS0105115 or WP_000715592.1

23. adenylate kinase (dTTP) (ADK10)
   AMP + dTTP <-> ADP + dTDP  (cytosol)
   Genes: 1154943.3.1023_17.peg

24. Nucleoside-Diphosphate Kinase (ATP:dTDP) (NDPK4), EC 2.7.4.6
   ATP + dTDP <-> ADP + dTTP  (cytosol)
   Genes: SAG0352_RS0103305 or WP_000438314.1

25. ATP:dUMP Phosphotransferase (URIDK3), EC 3.2.1.18
   ATP + dUMP <-> ADP + dUDP  (cytosol)
   Genes: SAG0352_RS0104860 or gmk

26. adenylate kinase (dUTP) (ADK11)
   AMP + dUTP <-> ADP + dUDP  (cytosol)
   Genes: 1154943.3.1023_17.peg

27. Nucleoside-Diphosphate Kinase (ATP:dUDP) (NDPK6), EC 2.7.4.6
   ATP + dUDP <-> ADP + dUTP  (cytosol)
   Genes: SAG0352_RS0103305 or WP_000438314.1

28. Deoxyuridine Phosphorylase (DURIPP), EC 2.4.2.1, 2.4.2.2, 2.4.2.3, 2.4.2.4
   Deoxyuridine + phosphate <-> 2-Deoxy-D-ribose 1-phosphate + uracil  (cytosol)
   Genes: (SAG0352_RS0106045 or SAG0352_RS0106035) or (deoD or WP_001866071.1 or WP_000173383.1)

29. Nucleoside-Diphosphate Kinase (ATP:GDP) (NDPK1), EC 2.7.4.6
   ATP + GDP <-> ADP + GTP  (cytosol)
   Genes: SAG0352_RS0103305 or WP_000438314.1

30. Nucleoside-Diphosphate Kinase (ATP:DIDP) (NDPK10), EC 2.7.4.6
   ATP + dIDP <-> ADP + dITP(4-)  (cytosol)
   Genes: WP_000438314.1

31. Nucleoside-Diphosphate Kinase (ATP:UDP) (NDPK2), EC 2.7.4.6
   ATP + UDP <-> ADP + UTP  (cytosol)
   Genes: 1154943.3.649_16.peg

32. CTP Synthase (NH3) (CTPS1), EC 6.3.4.2
   ATP + Ammonium + UTP -> ADP + CTP + 2 H+ + phosphate  (cytosol)
   Genes: SAG0352_RS0110615 or (WP_000514047.1 or SAG0352_RS0110525)

33. UTPcytidine 5-phosphotransferase (CYTDK4), EC 2.7.1.48
   Cytidine + UTP -> CMP + H+ + UDP  (cytosol)
   Genes: SAG0352_RS0100190 or udk

34. ribonucleoside-triphosphate reductase (UTP) (RNTR4), EC 1.17.4.2
   Reduced thioredoxin + UTP -> dUTP + H2O + Oxidized thioredoxin  (cytosol)
   Genes: SAG0352_RS0108965

35. Uridine triphosphate:AMP phosphotransferase (UTPATPT), EC 2.7.4.10
   AMP + UTP <-> ADP + UDP  (cytosol)
   Genes: 1154943.3.1023_17.peg

36. ATP:nucleoside-phosphate phosphotransferase (NPPH)
   ATP + Nucleoside phosphate <-> ADP + Nucleoside diphosphate  (cytosol)
   Genes: SAG0352_RS0104860 or gmk

37. 5-Nucleotidase (AMP) (NTD7), EC 3.1.3.5
   AMP + H2O -> Adenosine + phosphate  (cytosol)
   Genes: SAG0352_RS0102395

38. Adenosine Kinase (ADNK1), EC 2.7.1.20, 2.7.1.74
   Adenosine + ATP -> ADP + AMP + H+  (cytosol)
   Genes: coaE or SAG0352_RS0105575

39. Purine-Nucleoside Phosphorylase (Adenosine) (PUNP1), EC 2.4.2.1
   Adenosine + phosphate <-> Adenine + alpha-D-Ribose 1-phosphate  (cytosol)
   Genes: (SAG0352_RS0106045 or SAG0352_RS0106035) or (WP_000173383.1 or WP_001866071.1 or deoD)

40. Purine-Nucleoside Phosphorylase (Xanthosine) (PUNP7), EC 2.4.2.-, 2.4.2.1
   phosphate + xanthosine <-> alpha-D-Ribose 1-phosphate + Xanthine  (cytosol)
   Genes: (SAG0352_RS0106035 or SAG0352_RS0106045) or (deoD or WP_001866071.1 or WP_000173383.1)

41. Ribonucleoside-Diphosphate Reductase (ADP) (RNDR1), EC 1.17.4.1
   ADP + Reduced thioredoxin -> dADP + H2O + Oxidized thioredoxin  (cytosol)
   Genes: (SAG0352_RS0100230 or SAG0352_RS0105365) and (SAG0352_RS0105355 or SAG0352_RS0100225) and (SAG0352_RS0105360 or SAG0352_RS0109910)

42. adenylate kinase (dATP) (ADK7)
   AMP + dATP <-> ADP + dADP  (cytosol)
   Genes: 1154943.3.1023_17.peg

43. guanylate kinase (GMPdATP) (GK2), EC 2.7.4.8
   dATP + GMP <-> dADP + GDP  (cytosol)
   Genes: gmk or SAG0352_RS0104860

44. Nucleoside-Diphosphate Kinase (ATP:dADP) (NDPK8), EC 2.7.4.6
   ATP + dADP <-> ADP + dATP  (cytosol)
   Genes: SAG0352_RS0103305 or WP_000438314.1

45. ATP:AMP Phosphotransferase Ec:2.7.4.11 (r0345)
   ATP + dAMP(2-) <-> ADP + dADP  (cytosol)
   Genes: WP_001050420.1 or SAG0352_RS0105155

46. Ribonucleoside-Diphosphate Reductase (GDP) (RNDR2), EC 1.17.4.1
   GDP + Reduced thioredoxin -> dGDP + H2O + Oxidized thioredoxin  (cytosol)
   Genes: (SAG0352_RS0105365 or SAG0352_RS0100230) and (SAG0352_RS0105355 or SAG0352_RS0100225) and (SAG0352_RS0105360 or SAG0352_RS0109910)

47. adenylate kinase (dGTP) (ADK9)
   AMP + dGTP <-> ADP + dGDP  (cytosol)
   Genes: 1154943.3.1023_17.peg

48. Deoxyguanylate Kinase (dGMP:ATP) (DGK1), EC 2.7.4.12, 2.7.4.13, 2.7.4.8
   ATP + dGMP <-> ADP + dGDP  (cytosol)
   Genes: (SAG0352_RS0104860 or gmk) or (gmk or SAG0352_RS0104860)

49. Nucleoside-Diphosphate Kinase (ATP:dGDP) (NDPK5), EC 2.7.4.6
   ATP + dGDP <-> ADP + dGTP  (cytosol)
   Genes: SAG0352_RS0103305 or WP_000438314.1

50. Nucleoside triphosphate tripolyhydrolase (NTPTP1), EC 3.1.5.1
   dGTP + H2O -> Deoxyguanosine + triphosphate(5-)  (cytosol)
   Genes: SAG0352_RS0108405

51. ATP:Deoxyguanosine 5-Phosphotransferase (r0456), EC 2.7.1.113
   ATP + Deoxyguanosine -> ADP + dGMP + H+  (cytosol)
   Genes: ((WP_000909526.1 or SAG0352_RS0110230) and SAG0352_RS0110230) or SAG0352_RS0110230

52. 5-Nucleotidase (dGMP) (NTD8), EC 3.1.3.5, 3.1.3.89
   dGMP + H2O -> Deoxyguanosine + phosphate  (cytosol)
   Genes: SAG0352_RS0102395

53. adenylate kinase (Inorganic triphosphate) (ADK2), EC 2.7.4.3
   AMP + triphosphate(5-) <-> ADP + Diphosphate  (cytosol)
   Genes: WP_001050420.1 or SAG0352_RS0105155

54. Ribonucleoside-Diphosphate Reductase (UDP) (RNDR4), EC 1.17.4.1
   Reduced thioredoxin + UDP -> dUDP + H2O + Oxidized thioredoxin  (cytosol)
   Genes: (SAG0352_RS0109910 or SAG0352_RS0105360) and (SAG0352_RS0105355 or SAG0352_RS0100225) and (SAG0352_RS0100230 or SAG0352_RS0105365)

55. ribonucleoside-triphosphate reductase (ATP) (RNTR1), EC 1.17.4.2
   ATP + Reduced thioredoxin -> dATP + H2O + Oxidized thioredoxin  (cytosol)
   Genes: SAG0352_RS0108965

56. ribonucleoside-triphosphate reductase (GTP) (RNTR2), EC 1.17.4.2
   GTP + Reduced thioredoxin -> dGTP + H2O + Oxidized thioredoxin  (cytosol)
   Genes: SAG0352_RS0108965

57. Thymidine Kinase (ATP:Thymidine) (TMDK1), EC 2.7.1.145, 2.7.1.21
   ATP + Thymidine -> ADP + dTMP + H+  (cytosol)
   Genes: SAG0352_RS0104435 or QOR44_RS05390

58. UMP Kinase (UMPK), EC 2.7.4.14, 2.7.4.22, 2.7.4.4
   ATP + UMP <-> ADP + UDP  (cytosol)
   Genes: (WP_001050420.1 or SAG0352_RS0105155) or (gmk or SAG0352_RS0104860)

59. Adenylosuccinate Synthase (ADSS), EC 6.3.4.4
   L-aspartate + GTP + IMP -> N6-(1,2-Dicarboxyethyl)-AMP + GDP + 2 H+ + phosphate  (cytosol)
   Genes: 1154943.3.2014.peg

60. ITPcytidine 5-phosphotransferase (CYTDK3), EC 2.7.4.14
   Cytidine + ITP(3-) -> CMP + H+ + IDP(3-)  (cytosol)
   Genes: SAG0352_RS0102665 or WP_001084719.1

61. Nucleoside-Diphosphate Kinase (ATP:IDP) (NDPK9), EC 2.7.4.6
   ATP + IDP(3-) <-> ADP + ITP(3-)  (cytosol)
   Genes: SAG0352_RS0103305 or WP_000438314.1

62. Deoxyadenosine Deaminase (DADA), EC 3.5.4.4
   2-deoxyadenosine + H2O + H+ -> Deoxyinosine + Ammonium  (cytosol)
   Genes: WP_000189639.1 or SAG0352_RS0108530

63. Deoxyadenosine Kinase (DADNK), EC 2.7.1.145, 2.7.1.74, 2.7.1.76
   ATP + 2-deoxyadenosine -> ADP + dAMP(2-) + H+  (cytosol)
   Genes: SAG0352_RS0110230 and (WP_000909526.1 or SAG0352_RS0110230)

64. 5-Nucleotidase (dAMP) (NTD6), EC 3.1.3.5, 3.1.3.89
   dAMP(2-) + H2O -> 2-deoxyadenosine + phosphate  (cytosol)
   Genes: SAG0352_RS0102395

65. Guanylate Kinase (GMP:ATP) (GK1), EC 2.7.4.8
   ATP + GMP <-> ADP + GDP  (cytosol)
   Genes: (gmk or SAG0352_RS0104860) or (SAG0352_RS0104860 or gmk)

66. GMP Reductase (GMPR), EC 1.7.1.7
   GMP + 2 H+ + NADPH -> IMP + NADP+ + Ammonium  (cytosol)
   Genes: 1154943.3.885.peg

67. IMP Dehydrogenase (IMPD), EC 1.1.1.205
   H2O + IMP + NAD+ -> H+ + NADH + Xanthosine 5-phosphate  (cytosol)
   Genes: 1154943.3.698_19.peg

68. GMP Synthase (GMPS2), EC 6.3.5.2
   ATP + L-glutamine + H2O + Xanthosine 5-phosphate -> AMP + L-glutamate + GMP + 2 H+ + Diphosphate  (cytosol)
   Genes: 1154943.3.1832_17.peg

69. 5-Nucleotidase (GMP) (NTD9), EC 3.1.3.5
   GMP + H2O -> Guanosine + phosphate  (cytosol)
   Genes: SAG0352_RS0102395

70. 5-Nucleotidase (XMP) (NTD10), EC 3.1.3.5
   H2O + Xanthosine 5-phosphate -> phosphate + xanthosine  (cytosol)
   Genes: SAG0352_RS0102395